One subsystem of Path2Models BMID000000140670, a genome-scale metabolic model of Salmonella gallinarum (strain 287/91 / NCTC 13346): 1 reaction and 4 genes.
The model assigns no subsystems; reactions are grouped by the KEGG pathway of their KEGG reaction, so a group may be only a fragment of its pathway. Arrows are two-way because the pipeline did not curate directions.

1. Acetyl-CoA:carbon-dioxide ligase (ADP-forming), EC 6.4.1.2
   H(+) + malonyl-CoA(5-) + ADP + phosphate <-> acetyl-CoA(4-) + ATP + bicarbonate  (intracellular)
   Genes: SG0236 or SG2396 or SG3270 or SG3271

Genes: SG0236, SG2396, SG3270, SG3271

Subsystem: Tetracycline biosynthesis